2-Oxocarboxylic acid metabolism - Mycobacterium tuberculosis variant bovis AF2122/97
KEGG pathway mbo01210
Organism: Mycobacterium tuberculosis variant bovis AF2122/97 (Prokaryotes > Bacteria > Actinomycetota > Mycobacterium)
Genes are placed on KEGG's reference pathway by orthology. The organism may not use every step.
Class: Pathway map

2-Oxocarboxylic acids, also called 2-oxo acids and alpha-keto acids, are the most elementary set of metabolites that includes pyruvate (2-oxopropanoate), 2-oxobutanoate, oxaloacetate (2-oxosuccinate) and 2-oxoglutarate. This diagram illustrates the architecture of chain extension and modification reaction modules for 2-oxocarboxylic acids. The chain extension module RM001 is a tricarboxylic pathway where acetyl-CoA derived carbon is used to extend the chain length by one. The chain modification modules RM002 (including RM032) and RM033, together with a reductive amination step (RC00006 or RC00036), generate basic and branched-chain amino acids, respectively. The modification module RM030 is used in the biosynthesis of glucosinolates, a class of plant secondary metabolites, for conversion to oxime followed by addition of thio-glucose moiety. Furthermore, the chain extension from 2-oxoadipate to 2-oxosuberate is followed by coenzyme B biosynthesis in methonogenic archaea.

Valine/isoleucine biosynthesis, pyruvate => valine / 2-oxobutanoate => isoleucine (module M00019, complete in this genome)
(1) Pyruvate => (S)-2-Acetolactate. (S)-2-Acetolactate + CO2 <=> 2 Pyruvate (R00226, EC 2.2.1.6). Catalysed by acetolactate synthase I/II/III large subunit: ilvB1 (BQ2027_MB3028C), ilvB2 (BQ2027_MB3499C), ilvX (BQ2027_MB3539C); acetolactate synthase I/III small subunit: ilvN (BQ2027_MB3027C).
(2) (S)-2-Acetolactate <=> 3-Hydroxy-3-methyl-2-oxobutanoic acid (R05071, EC 1.1.1.86). Catalysed by ketol-acid reductoisomerase: ilvC (BQ2027_MB3026C).
(3) 3-Hydroxy-3-methyl-2-oxobutanoic acid => (R)-2,3-Dihydroxy-3-methylbutanoate. (R)-2,3-Dihydroxy-3-methylbutanoate + NADP+ <=> 3-Hydroxy-3-methyl-2-oxobutanoic acid + NADPH + H+ (R04440, EC 1.1.1.86). Catalysed by ketol-acid reductoisomerase: ilvC.
* Alternative to steps 2-3: (S)-2-Acetolactate => (R)-2,3-Dihydroxy-3-methylbutanoate. (R)-2,3-Dihydroxy-3-methylbutanoate + NADP+ <=> (S)-2-Acetolactate + NADPH + H+ (R04439, EC 1.1.1.86). Catalysed by ketol-acid reductoisomerase: ilvC.
(4) (R)-2,3-Dihydroxy-3-methylbutanoate => 3-Methyl-2-oxobutanoic acid. (R)-2,3-Dihydroxy-3-methylbutanoate <=> 3-Methyl-2-oxobutanoic acid + H2O (R04441, EC 4.2.1.9). Catalysed by dihydroxy-acid dehydratase: ilvD (BQ2027_MB0195C).
(5) 3-Methyl-2-oxobutanoic acid <=> L-Valine. L-Valine + 2-Oxoglutarate <=> 3-Methyl-2-oxobutanoic acid + L-Glutamate (R01214, EC 2.6.1.42). Catalysed by branched-chain amino acid aminotransferase: ilvE (BQ2027_MB2233C).
(6) New starting compound: 2-Oxobutanoate => (S)-2-Aceto-2-hydroxybutanoate. Pyruvate + 2-Oxobutanoate <=> (S)-2-Aceto-2-hydroxybutanoate + CO2 (R08648, EC 2.2.1.6). Catalysed by acetolactate synthase I/II/III large subunit: ilvB1, ilvB2, ilvX; acetolactate synthase I/III small subunit: ilvN.
(7) (S)-2-Aceto-2-hydroxybutanoate <=> (R)-3-Hydroxy-3-methyl-2-oxopentanoate (R05069, EC 1.1.1.86). Catalysed by ketol-acid reductoisomerase: ilvC.
(8) (R)-3-Hydroxy-3-methyl-2-oxopentanoate => (R)-2,3-Dihydroxy-3-methylpentanoate. (R)-2,3-Dihydroxy-3-methylpentanoate + NADP+ <=> (R)-3-Hydroxy-3-methyl-2-oxopentanoate + NADPH + H+ (R05068, EC 1.1.1.86). Catalysed by ketol-acid reductoisomerase: ilvC.
(9) (R)-2,3-Dihydroxy-3-methylpentanoate => (S)-3-Methyl-2-oxopentanoic acid. (R)-2,3-Dihydroxy-3-methylpentanoate <=> (S)-3-Methyl-2-oxopentanoic acid + H2O (R05070, EC 4.2.1.9). Catalysed by dihydroxy-acid dehydratase: ilvD.
(10) (S)-3-Methyl-2-oxopentanoic acid <=> L-Isoleucine. L-Isoleucine + 2-Oxoglutarate <=> (S)-3-Methyl-2-oxopentanoic acid + L-Glutamate (R02199, EC 2.6.1.42). Catalysed by branched-chain amino acid aminotransferase: ilvE.

Citrate cycle, first carbon oxidation, oxaloacetate => 2-oxoglutarate (module M00010, complete in this genome)
(1) Oxaloacetate + Acetyl-CoA => Citrate. Citrate + CoA <=> Acetyl-CoA + H2O + Oxaloacetate (R00351, EC 2.3.3.1, 2.3.3.5). Catalysed by citrate synthase: citA (BQ2027_MB0913C), gltA2 (BQ2027_MB0920), prpc (BQ2027_MB1162).
(2) Citrate => Isocitrate. Citrate <=> cis-Aconitate + H2O (R01325, EC 4.2.1.3). Catalysed by aconitate hydratase: acn (BQ2027_MB1511C). Then: Isocitrate <=> cis-Aconitate + H2O (R01900, EC 4.2.1.3). Catalysed by aconitate hydratase: acn. Alternatively: Citrate <=> Isocitrate (R01324, EC 4.2.1.3). Catalysed by aconitate hydratase: acn.
(3) Isocitrate => 2-Oxoglutarate. Isocitrate + NADP+ <=> Oxalosuccinate + NADPH + H+ (R01899, EC 1.1.1.42). Catalysed by isocitrate dehydrogenase: icd2 (BQ2027_MB0067C), icd1 (BQ2027_MB3371C). Then: Oxalosuccinate <=> 2-Oxoglutarate + CO2 (R00268, EC 1.1.1.42). Catalysed by isocitrate dehydrogenase: icd2, icd1. Alternatively: Isocitrate + NADP+ <=> 2-Oxoglutarate + CO2 + NADPH + H+ (R00267, EC 1.1.1.42). Catalysed by isocitrate dehydrogenase: icd2, icd1.

Ornithine biosynthesis, glutamate => ornithine (module M00028, complete in this genome)
(1) L-Glutamate => N-Acetyl-L-glutamate. Acetyl-CoA + L-Glutamate <=> CoA + N-Acetyl-L-glutamate (R00259, EC 2.3.1.1). Catalysed by amino-acid N-acetyltransferase: arga (BQ2027_MB2768); glutamate N-acetyltransferase / amino-acid N-acetyltransferase: argJ (BQ2027_MB1681); N-acetylglutamate synthase: BQ2027_MB0436C.
(2) N-Acetyl-L-glutamate => N-Acetyl-L-glutamate 5-phosphate. ATP + N-Acetyl-L-glutamate <=> ADP + N-Acetyl-L-glutamate 5-phosphate (R02649, EC 2.7.2.8). Catalysed by acetylglutamate kinase: argB (BQ2027_MB1682).
(3) N-Acetyl-L-glutamate 5-phosphate => N-Acetyl-L-glutamate 5-semialdehyde. N-Acetyl-L-glutamate 5-semialdehyde + Orthophosphate + NADP+ <=> N-Acetyl-L-glutamate 5-phosphate + NADPH + H+ (R03443, EC 1.2.1.38). Catalysed by N-acetyl-gamma-glutamyl-phosphate reductase: argC (BQ2027_MB1680).
(4) N-Acetyl-L-glutamate 5-semialdehyde => N-Acetylornithine. N-Acetylornithine + 2-Oxoglutarate <=> N-Acetyl-L-glutamate 5-semialdehyde + L-Glutamate (R02283, EC 2.6.1.11). Catalysed by acetylornithine/N-succinyldiaminopimelate aminotransferase: argD (BQ2027_MB1683).
(5) N-Acetylornithine => L-Ornithine. N-Acetylornithine + L-Glutamate <=> L-Ornithine + N-Acetyl-L-glutamate (R02282, EC 2.3.1.35). Catalysed by glutamate N-acetyltransferase / amino-acid N-acetyltransferase: argJ.

Leucine biosynthesis, 2-oxoisovalerate => 2-oxoisocaproate (module M00432, complete in this genome)
(1) 3-Methyl-2-oxobutanoic acid + Acetyl-CoA => alpha-Isopropylmalate. alpha-Isopropylmalate + CoA <=> Acetyl-CoA + 3-Methyl-2-oxobutanoic acid + H2O (R01213, EC 2.3.3.13). Catalysed by 2-isopropylmalate synthase: leuA (BQ2027_MB3737).
(2) alpha-Isopropylmalate => (2R,3S)-3-Isopropylmalate. alpha-Isopropylmalate <=> 2-Isopropylmaleate + H2O (R03968, EC 4.2.1.33). Catalysed by 3-isopropylmalate/(R)-2-methylmalate dehydratase large subunit: leuC (BQ2027_MB3012C); 3-isopropylmalate/(R)-2-methylmalate dehydratase small subunit: leuD (BQ2027_MB3011C). Then: (2R,3S)-3-Isopropylmalate <=> 2-Isopropylmaleate + H2O (R04001, EC 4.2.1.33). Catalysed by 3-isopropylmalate/(R)-2-methylmalate dehydratase large subunit: leuC; 3-isopropylmalate/(R)-2-methylmalate dehydratase small subunit: leuD.
(3) (2R,3S)-3-Isopropylmalate => 4-Methyl-2-oxopentanoate. (2R,3S)-3-Isopropylmalate + NAD+ <=> (2S)-2-Isopropyl-3-oxosuccinate + NADH + H+ (R04426, EC 1.1.1.85). Catalysed by 3-isopropylmalate dehydrogenase: leuB (BQ2027_MB3019C). Then: 4-Methyl-2-oxopentanoate + CO2 <=> (2S)-2-Isopropyl-3-oxosuccinate (R01652). Non-enzymatic.

Isoleucine biosynthesis, pyruvate => 2-oxobutanoate (module M00535, partly present)
(1) Pyruvate => (R)-2-Methylmalate. Reaction R07399. No gene is listed for this step.
(2) (R)-2-Methylmalate => 2-Methylmaleate. (R)-2-Methylmalate <=> 2-Methylmaleate + H2O (R03896, EC 4.2.1.35). Catalysed by 3-isopropylmalate/(R)-2-methylmalate dehydratase large subunit: leuC; 3-isopropylmalate/(R)-2-methylmalate dehydratase small subunit: leuD.
(3) 2-Methylmaleate => D-erythro-3-Methylmalate. 2-Methylmaleate + H2O <=> D-erythro-3-Methylmalate (R03898, EC 4.2.1.35). Catalysed by 3-isopropylmalate/(R)-2-methylmalate dehydratase large subunit: leuC; 3-isopropylmalate/(R)-2-methylmalate dehydratase small subunit: leuD.
(4) D-erythro-3-Methylmalate => 2-Oxobutanoate. 2-Oxobutanoate + CO2 + NADH + H+ <=> D-erythro-3-Methylmalate + NAD+ (R00994, EC 1.1.1.85). Catalysed by 3-isopropylmalate dehydrogenase: leuB.

Further reactions
* L-Aspartate => 4-Phospho-L-aspartate. ATP + L-Aspartate <=> ADP + 4-Phospho-L-aspartate (R00480, EC 2.7.2.4). Catalysed by aspartate kinase: ask (BQ2027_MB3736C).
* 4-Phospho-L-aspartate => L-Aspartate 4-semialdehyde. L-Aspartate 4-semialdehyde + Orthophosphate + NADP+ <=> 4-Phospho-L-aspartate + NADPH + H+ (R02291, EC 1.2.1.11). Catalysed by aspartate-semialdehyde dehydrogenase: asd (BQ2027_MB3735C).
* 2-Oxoglutarate <=> L-Glutamate. L-Alanine + 2-Oxoglutarate <=> Pyruvate + L-Glutamate (R00258, EC 2.6.1.2). Catalysed by alanine-synthesizing transaminase: aspC (BQ2027_MB0344C).
* 2-Oxoglutarate => Succinyl-CoA. 2 Reduced ferredoxin + Succinyl-CoA + CO2 + 2 H+ <=> 2 Oxidized ferredoxin + 2-Oxoglutarate + CoA (R01197, EC 1.2.7.11, 1.2.7.3). Catalysed by 2-oxoglutarate/2-oxoacid ferredoxin oxidoreductase subunit alpha: BQ2027_MB2482C; 2-oxoglutarate/2-oxoacid ferredoxin oxidoreductase subunit beta: BQ2027_MB2481C.
* 2-Oxoglutarate => Succinyl-CoA. 2-Oxoglutarate + CoA + NAD+ <=> Succinyl-CoA + CO2 + NADH + H+ (R08549, EC 1.2.1.105). Catalysed by dihydrolipoyl dehydrogenase: lpd (BQ2027_MB0471); multifunctional 2-oxoglutarate metabolism enzyme: sucA (BQ2027_MB1280C).
* 2-Oxoadipate => Glutaryl-CoA. 2-Oxoadipate + CoA + NAD+ <=> Glutaryl-CoA + CO2 + NADH + H+ (R01933, EC 1.2.1.-). Catalysed by dihydrolipoyl dehydrogenase: lpd.
* Pyruvate => Acetyl-CoA. Pyruvate + CoA + NAD+ <=> Acetyl-CoA + CO2 + NADH + H+ (R00209, EC 1.2.1.104). Catalysed by pyruvate dehydrogenase E1 component: aceE (BQ2027_MB2265); dihydrolipoyl dehydrogenase: lpd; pyruvate dehydrogenase E2 component (dihydrolipoyllysine-residue acetyltransferase): dlat (BQ2027_MB2238).
* Pyruvate => Acetyl-CoA. 2 Reduced ferredoxin + Acetyl-CoA + CO2 + 2 H+ <=> 2 Oxidized ferredoxin + Pyruvate + CoA (R01196, EC 1.2.7.11). Catalysed by 2-oxoglutarate/2-oxoacid ferredoxin oxidoreductase subunit alpha: BQ2027_MB2482C; 2-oxoglutarate/2-oxoacid ferredoxin oxidoreductase subunit beta: BQ2027_MB2481C.
* 3-Methyl-2-oxobutanoic acid => 2-Methylpropanoyl-CoA. 3-Methyl-2-oxobutanoic acid + CoA + NAD+ <=> 2-Methylpropanoyl-CoA + CO2 + NADH + H+ (R01210, EC 1.2.1.25). Catalysed by 2-oxoisovalerate dehydrogenase E1 component subunit alpha: bkda (BQ2027_MB2525C); 2-oxoisovalerate dehydrogenase E1 component subunit beta: bkdb (BQ2027_MB2524C); dihydrolipoyl dehydrogenase: lpd; 2-oxoisovalerate dehydrogenase E2 component (dihydrolipoyl transacylase): bkdc (BQ2027_MB2523C).
* 2-Oxobutanoate <=> (S)-2-Aminobutanoate. (S)-2-Aminobutanoate + 2-Oxoglutarate <=> 2-Oxobutanoate + L-Glutamate (R10991, EC 2.6.1.42). Catalysed by branched-chain amino acid aminotransferase: ilvE.
* (S)-3-Methyl-2-oxopentanoic acid => (S)-2-Methylbutanoyl-CoA. (S)-3-Methyl-2-oxopentanoic acid + CoA + NAD+ <=> (S)-2-Methylbutanoyl-CoA + CO2 + NADH + H+ (R03171, EC 1.2.1.25). Catalysed by 2-oxoisovalerate dehydrogenase E1 component subunit alpha: bkda; 2-oxoisovalerate dehydrogenase E1 component subunit beta: bkdb; dihydrolipoyl dehydrogenase: lpd; 2-oxoisovalerate dehydrogenase E2 component (dihydrolipoyl transacylase): bkdc.
* alpha-Isopropylmalate => (2R,3S)-3-Isopropylmalate. (2R,3S)-3-Isopropylmalate <=> alpha-Isopropylmalate (R10170, EC 4.2.1.33). Catalysed by 3-isopropylmalate/(R)-2-methylmalate dehydratase large subunit: leuC; 3-isopropylmalate/(R)-2-methylmalate dehydratase small subunit: leuD.
* (2R,3S)-3-Isopropylmalate => 4-Methyl-2-oxopentanoate. (2R,3S)-3-Isopropylmalate + NAD+ <=> 4-Methyl-2-oxopentanoate + CO2 + NADH + H+ (R10052, EC 1.1.1.85). Catalysed by 3-isopropylmalate dehydrogenase: leuB.
* 4-Methyl-2-oxopentanoate <=> L-Leucine. L-Leucine + 2-Oxoglutarate <=> 4-Methyl-2-oxopentanoate + L-Glutamate (R01090, EC 2.6.1.42). Catalysed by branched-chain amino acid aminotransferase: ilvE.
* 4-Methyl-2-oxopentanoate => 3-Methylbutanoyl-CoA. 4-Methyl-2-oxopentanoate + CoA + NAD+ <=> 3-Methylbutanoyl-CoA + CO2 + NADH + H+ (R01651, EC 1.2.1.25). Catalysed by 2-oxoisovalerate dehydrogenase E1 component subunit alpha: bkda; 2-oxoisovalerate dehydrogenase E1 component subunit beta: bkdb; dihydrolipoyl dehydrogenase: lpd; 2-oxoisovalerate dehydrogenase E2 component (dihydrolipoyl transacylase): bkdc.
* 2-(2'-Methylthio)ethylmalic acid <=> 3-(2'-Methylthio)ethylmalic acid (R08620, EC 4.2.1.170). Catalysed by 3-isopropylmalate/(R)-2-methylmalate dehydratase large subunit: leuC.
* Links 2-Oxo-5-methylthiopentanoic acid and Homomethionine. 2-Oxo-5-methylthiopentanoic acid + L-Amino acid <=> Homomethionine + 2-Oxo acid (R08622, EC 2.6.1.-). Catalysed by branched-chain amino acid aminotransferase: ilvE.
* 2-(3'-Methylthio)propylmalic acid <=> 3-(3'-Methylthio)propylmalic acid (R08624, EC 4.2.1.170). Catalysed by 3-isopropylmalate/(R)-2-methylmalate dehydratase large subunit: leuC.
* Links 2-Oxo-6-methylthiohexanoic acid and Dihomomethionine. 2-Oxo-6-methylthiohexanoic acid + L-Amino acid <=> Dihomomethionine + 2-Oxo acid (R08626, EC 2.6.1.-). Catalysed by branched-chain amino acid aminotransferase: ilvE.
* 2-(4'-Methylthio)butylmalic acid <=> 3-(4'-Methylthio)butylmalic acid (R08628, EC 4.2.1.170). Catalysed by 3-isopropylmalate/(R)-2-methylmalate dehydratase large subunit: leuC.
* 2-(5'-Methylthio)pentylmalic acid <=> 3-(5'-Methylthio)pentylmalic acid (R08634, EC 4.2.1.170). Catalysed by 3-isopropylmalate/(R)-2-methylmalate dehydratase large subunit: leuC.
* 2-(6'-Methylthio)hexylmalic acid <=> 3-(6'-Methylthio)hexylmalic acid (R08641, EC 4.2.1.170). Catalysed by 3-isopropylmalate/(R)-2-methylmalate dehydratase large subunit: leuC.
* 2-(7'-Methylthio)heptylmalic acid <=> 3-(7'-Methylthio)heptylmalic acid (R08645, EC 4.2.1.170). Catalysed by 3-isopropylmalate/(R)-2-methylmalate dehydratase large subunit: leuC.

Modules complete in this genome
* Valine/isoleucine biosynthesis, pyruvate => valine / 2-oxobutanoate => isoleucine (M00019)
* Ornithine biosynthesis, glutamate => ornithine (M00028)
* Citrate cycle, first carbon oxidation, oxaloacetate => 2-oxoglutarate (M00010)
* Citrate cycle, second carbon oxidation, 2-oxoglutarate => oxaloacetate (M00011)
* Leucine biosynthesis, 2-oxoisovalerate => 2-oxoisocaproate (M00432)
* Pyruvate oxidation, pyruvate => acetyl-CoA (M00307)

Related pathways
* Citrate cycle (TCA cycle); Arginine biosynthesis; Alanine, aspartate and glutamate metabolism; Glycine, serine and threonine metabolism; Cysteine and methionine metabolism; Valine, leucine and isoleucine biosynthesis; Lysine biosynthesis; Lysine degradation; Pyruvate metabolism; Propanoate metabolism; Methane metabolism
